Pathway: Fatty acid degradation - Salmonella enterica subsp. enterica serovar Heidelberg 41578
KEGG pathway seeh00071
Organism: Salmonella enterica subsp. enterica serovar Heidelberg 41578 (Prokaryotes > Bacteria > Enterobacteria > Salmonella)
Genes are placed on KEGG's reference pathway by orthology. The organism may not use every step.
Class: Metabolism > Lipid metabolism

beta-Oxidation (module M00087, complete in this genome):
(1) Palmitoyl-CoA => trans-Hexadec-2-enoyl-CoA. Palmitoyl-CoA + FAD <=> trans-Hexadec-2-enoyl-CoA + FADH2 (R01279, EC 1.3.8.7, 1.3.99.-). Catalysed by acyl-CoA dehydrogenase: SEEH1578_13680; acyl-CoA dehydrogenase: fadE (SEEH1578_10650).
(2) trans-Hexadec-2-enoyl-CoA <=> (S)-3-Hydroxyhexadecanoyl-CoA. (S)-3-Hydroxyhexadecanoyl-CoA <=> trans-Hexadec-2-enoyl-CoA + H2O (R04738, EC 4.2.1.17). Catalysed by 3-hydroxyacyl-CoA dehydrogenase / enoyl-CoA hydratase / 3-hydroxybutyryl-CoA epimerase: fadJ (SEEH1578_21215); 3-hydroxyacyl-CoA dehydrogenase / enoyl-CoA hydratase / 3-hydroxybutyryl-CoA epimerase / enoyl-CoA isomerase: fadB (SEEH1578_05995).
(3) (S)-3-Hydroxyhexadecanoyl-CoA <=> 3-Oxopalmitoyl-CoA. (S)-3-Hydroxyhexadecanoyl-CoA + NAD+ <=> 3-Oxopalmitoyl-CoA + NADH + H+ (R04737, EC 1.1.1.35). Catalysed by 3-hydroxyacyl-CoA dehydrogenase / enoyl-CoA hydratase / 3-hydroxybutyryl-CoA epimerase: fadJ; 3-hydroxyacyl-CoA dehydrogenase / enoyl-CoA hydratase / 3-hydroxybutyryl-CoA epimerase / enoyl-CoA isomerase: fadB.
(4) 3-Oxopalmitoyl-CoA <=> Tetradecanoyl-CoA + Acetyl-CoA. Tetradecanoyl-CoA + Acetyl-CoA <=> CoA + 3-Oxopalmitoyl-CoA (R03991, EC 2.3.1.16). Catalysed by acetyl-CoA acyltransferase: fadA (SEEH1578_05990), fadI (SEEH1578_21220).
(5) Tetradecanoyl-CoA => trans-Tetradec-2-enoyl-CoA. Tetradecanoyl-CoA + FAD <=> trans-Tetradec-2-enoyl-CoA + FADH2 (R03990, EC 1.3.8.7, 1.3.99.-). Catalysed by acyl-CoA dehydrogenase: SEEH1578_13680; acyl-CoA dehydrogenase: fadE.
(6) trans-Tetradec-2-enoyl-CoA <=> (S)-3-Hydroxytetradecanoyl-CoA. (S)-3-Hydroxytetradecanoyl-CoA <=> trans-Tetradec-2-enoyl-CoA + H2O (R04740, EC 4.2.1.17). Catalysed by 3-hydroxyacyl-CoA dehydrogenase / enoyl-CoA hydratase / 3-hydroxybutyryl-CoA epimerase: fadJ; 3-hydroxyacyl-CoA dehydrogenase / enoyl-CoA hydratase / 3-hydroxybutyryl-CoA epimerase / enoyl-CoA isomerase: fadB.
(7) (S)-3-Hydroxytetradecanoyl-CoA <=> 3-Oxotetradecanoyl-CoA. (S)-3-Hydroxytetradecanoyl-CoA + NAD+ <=> 3-Oxotetradecanoyl-CoA + NADH (R04739, EC 1.1.1.35). Catalysed by 3-hydroxyacyl-CoA dehydrogenase / enoyl-CoA hydratase / 3-hydroxybutyryl-CoA epimerase: fadJ; 3-hydroxyacyl-CoA dehydrogenase / enoyl-CoA hydratase / 3-hydroxybutyryl-CoA epimerase / enoyl-CoA isomerase: fadB.
(8) 3-Oxotetradecanoyl-CoA <=> Lauroyl-CoA + Acetyl-CoA. Lauroyl-CoA + Acetyl-CoA <=> CoA + 3-Oxotetradecanoyl-CoA (R03858, EC 2.3.1.16). Catalysed by acetyl-CoA acyltransferase: fadA, fadI.
(9) Lauroyl-CoA => 2-trans-Dodecenoyl-CoA. Lauroyl-CoA + FAD <=> 2-trans-Dodecenoyl-CoA + FADH2 (R03857, EC 1.3.8.7, 1.3.99.-). Catalysed by acyl-CoA dehydrogenase: SEEH1578_13680; acyl-CoA dehydrogenase: fadE.
(10) 2-trans-Dodecenoyl-CoA <=> (S)-3-Hydroxydodecanoyl-CoA. (S)-3-Hydroxydodecanoyl-CoA <=> 2-trans-Dodecenoyl-CoA + H2O (R04170, EC 4.2.1.17). Catalysed by 3-hydroxyacyl-CoA dehydrogenase / enoyl-CoA hydratase / 3-hydroxybutyryl-CoA epimerase: fadJ; 3-hydroxyacyl-CoA dehydrogenase / enoyl-CoA hydratase / 3-hydroxybutyryl-CoA epimerase / enoyl-CoA isomerase: fadB.
(11) (S)-3-Hydroxydodecanoyl-CoA <=> 3-Oxododecanoyl-CoA. (S)-3-Hydroxydodecanoyl-CoA + NAD+ <=> 3-Oxododecanoyl-CoA + NADH + H+ (R04741, EC 1.1.1.35). Catalysed by 3-hydroxyacyl-CoA dehydrogenase / enoyl-CoA hydratase / 3-hydroxybutyryl-CoA epimerase: fadJ; 3-hydroxyacyl-CoA dehydrogenase / enoyl-CoA hydratase / 3-hydroxybutyryl-CoA epimerase / enoyl-CoA isomerase: fadB.
(12) 3-Oxododecanoyl-CoA <=> Decanoyl-CoA + Acetyl-CoA. Decanoyl-CoA + Acetyl-CoA <=> CoA + 3-Oxododecanoyl-CoA (R04742, EC 2.3.1.16). Catalysed by acetyl-CoA acyltransferase: fadA, fadI.
(13) Decanoyl-CoA => trans-Dec-2-enoyl-CoA. Decanoyl-CoA + FAD <=> trans-Dec-2-enoyl-CoA + FADH2 (R04754, EC 1.3.8.7, 1.3.99.-). Catalysed by acyl-CoA dehydrogenase: SEEH1578_13680; acyl-CoA dehydrogenase: fadE.
(14) trans-Dec-2-enoyl-CoA <=> (S)-Hydroxydecanoyl-CoA. (S)-Hydroxydecanoyl-CoA <=> trans-Dec-2-enoyl-CoA + H2O (R04744, EC 4.2.1.17). Catalysed by 3-hydroxyacyl-CoA dehydrogenase / enoyl-CoA hydratase / 3-hydroxybutyryl-CoA epimerase: fadJ; 3-hydroxyacyl-CoA dehydrogenase / enoyl-CoA hydratase / 3-hydroxybutyryl-CoA epimerase / enoyl-CoA isomerase: fadB.
(15) (S)-Hydroxydecanoyl-CoA <=> 3-Oxodecanoyl-CoA. Reaction R04743. No gene is listed for this step.
(16) 3-Oxodecanoyl-CoA <=> Octanoyl-CoA + Acetyl-CoA. Octanoyl-CoA + Acetyl-CoA <=> CoA + 3-Oxodecanoyl-CoA (R03778, EC 2.3.1.16). Catalysed by acetyl-CoA acyltransferase: fadA, fadI.
(17) Octanoyl-CoA => trans-Oct-2-enoyl-CoA. Octanoyl-CoA + FAD <=> trans-Oct-2-enoyl-CoA + FADH2 (R03777, EC 1.3.8.7, 1.3.99.-). Catalysed by acyl-CoA dehydrogenase: SEEH1578_13680; acyl-CoA dehydrogenase: fadE.
(18) trans-Oct-2-enoyl-CoA <=> (S)-3-Hydroxyoctanoyl-CoA. (S)-3-Hydroxyoctanoyl-CoA <=> trans-Oct-2-enoyl-CoA + H2O (R04746, EC 4.2.1.17). Catalysed by 3-hydroxyacyl-CoA dehydrogenase / enoyl-CoA hydratase / 3-hydroxybutyryl-CoA epimerase: fadJ; 3-hydroxyacyl-CoA dehydrogenase / enoyl-CoA hydratase / 3-hydroxybutyryl-CoA epimerase / enoyl-CoA isomerase: fadB.
(19) (S)-3-Hydroxyoctanoyl-CoA <=> 3-Oxooctanoyl-CoA. (S)-3-Hydroxyoctanoyl-CoA + NAD+ <=> 3-Oxooctanoyl-CoA + NADH + H+ (R04745, EC 1.1.1.35). Catalysed by 3-hydroxyacyl-CoA dehydrogenase / enoyl-CoA hydratase / 3-hydroxybutyryl-CoA epimerase: fadJ; 3-hydroxyacyl-CoA dehydrogenase / enoyl-CoA hydratase / 3-hydroxybutyryl-CoA epimerase / enoyl-CoA isomerase: fadB.
(20) 3-Oxooctanoyl-CoA <=> Hexanoyl-CoA + Acetyl-CoA. Hexanoyl-CoA + Acetyl-CoA <=> CoA + 3-Oxooctanoyl-CoA (R04747, EC 2.3.1.16). Catalysed by acetyl-CoA acyltransferase: fadA, fadI.
(21) Hexanoyl-CoA => trans-Hex-2-enoyl-CoA. Hexanoyl-CoA + FAD <=> trans-Hex-2-enoyl-CoA + FADH2 (R04751, EC 1.3.8.7, 1.3.99.-). Catalysed by acyl-CoA dehydrogenase: SEEH1578_13680; acyl-CoA dehydrogenase: fadE.
(22) trans-Hex-2-enoyl-CoA <=> (S)-Hydroxyhexanoyl-CoA. (S)-Hydroxyhexanoyl-CoA <=> trans-Hex-2-enoyl-CoA + H2O (R04749, EC 4.2.1.17). Catalysed by 3-hydroxyacyl-CoA dehydrogenase / enoyl-CoA hydratase / 3-hydroxybutyryl-CoA epimerase: fadJ; 3-hydroxyacyl-CoA dehydrogenase / enoyl-CoA hydratase / 3-hydroxybutyryl-CoA epimerase / enoyl-CoA isomerase: fadB.
(23) (S)-Hydroxyhexanoyl-CoA <=> 3-Oxohexanoyl-CoA. (S)-Hydroxyhexanoyl-CoA + NAD+ <=> 3-Oxohexanoyl-CoA + NADH + H+ (R04748, EC 1.1.1.35). Catalysed by 3-hydroxyacyl-CoA dehydrogenase / enoyl-CoA hydratase / 3-hydroxybutyryl-CoA epimerase: fadJ; 3-hydroxyacyl-CoA dehydrogenase / enoyl-CoA hydratase / 3-hydroxybutyryl-CoA epimerase / enoyl-CoA isomerase: fadB.
(24) 3-Oxohexanoyl-CoA <=> Butanoyl-CoA + Acetyl-CoA. Acetyl-CoA + Butanoyl-CoA <=> CoA + 3-Oxohexanoyl-CoA (R01177, EC 2.3.1.16, 2.3.1.9). Catalysed by acetyl-CoA C-acetyltransferase: SEEH1578_01150; acetyl-CoA acyltransferase: fadA, fadI.
(25) Butanoyl-CoA => Crotonoyl-CoA. Butanoyl-CoA + FAD <=> FADH2 + Crotonoyl-CoA (R01175, EC 1.3.8.7, 1.3.99.-). Catalysed by acyl-CoA dehydrogenase: SEEH1578_13680; acyl-CoA dehydrogenase: fadE.
(26) Crotonoyl-CoA <=> (S)-3-Hydroxybutanoyl-CoA. (S)-3-Hydroxybutanoyl-CoA <=> Crotonoyl-CoA + H2O (R03026, EC 4.2.1.17). Catalysed by 3-hydroxyacyl-CoA dehydrogenase / enoyl-CoA hydratase / 3-hydroxybutyryl-CoA epimerase: fadJ; 3-hydroxyacyl-CoA dehydrogenase / enoyl-CoA hydratase / 3-hydroxybutyryl-CoA epimerase / enoyl-CoA isomerase: fadB.
(27) (S)-3-Hydroxybutanoyl-CoA <=> Acetoacetyl-CoA. (S)-3-Hydroxybutanoyl-CoA + NAD+ <=> Acetoacetyl-CoA + NADH + H+ (R01975, EC 1.1.1.35). Catalysed by 3-hydroxyacyl-CoA dehydrogenase / enoyl-CoA hydratase / 3-hydroxybutyryl-CoA epimerase: fadJ; 3-hydroxyacyl-CoA dehydrogenase / enoyl-CoA hydratase / 3-hydroxybutyryl-CoA epimerase / enoyl-CoA isomerase: fadB.
(28) Acetoacetyl-CoA <=> Acetyl-CoA. 2 Acetyl-CoA <=> CoA + Acetoacetyl-CoA (R00238, EC 2.3.1.16, 2.3.1.9). Catalysed by acetyl-CoA C-acetyltransferase: SEEH1578_01150; acetyl-CoA acyltransferase: fadA, fadI.

Further reactions:
- Hexadecanoic acid <=> Palmitoyl-CoA. ATP + Hexadecanoic acid + CoA <=> AMP + Palmitoyl-CoA + Diphosphate (R01280, EC 6.2.1.3). Catalysed by long-chain-fatty-acid---CoA ligase: SEEH1578_18350.
- (S)-3-Hydroxybutanoyl-CoA <=> (R)-3-Hydroxybutanoyl-CoA (R03276, EC 5.1.2.3). Catalysed by 3-hydroxyacyl-CoA dehydrogenase / enoyl-CoA hydratase / 3-hydroxybutyryl-CoA epimerase: fadJ; 3-hydroxyacyl-CoA dehydrogenase / enoyl-CoA hydratase / 3-hydroxybutyryl-CoA epimerase / enoyl-CoA isomerase: fadB.
- Acyl-carrier protein + Long-chain fatty acid <=> Long-chain acyl-[acyl-carrier protein]. ATP + Long-chain fatty acid + Acyl-carrier protein <=> AMP + Diphosphate + Long-chain acyl-[acyl-carrier protein] (R01406, EC 6.2.1.20). Catalysed by acyl-[acyl-carrier-protein]-phospholipid O-acyltransferase / long-chain-fatty-acid--[acyl-carrier-protein] ligase: SEEH1578_01105.
- cis,cis-3,6-Dodecadienoyl-CoA <=> trans,cis-Lauro-2,6-dienoyl-CoA (R04756, EC 5.3.3.8). Catalysed by 3-hydroxyacyl-CoA dehydrogenase / enoyl-CoA hydratase / 3-hydroxybutyryl-CoA epimerase / enoyl-CoA isomerase: fadB.
- Primary alcohol <=> Aldehyde. Primary alcohol + NAD+ <=> Aldehyde + NADH + H+ (R00623, EC 1.1.1.1). Catalysed by S-(hydroxymethyl)glutathione dehydrogenase / alcohol dehydrogenase: SEEH1578_17380; acetaldehyde dehydrogenase / alcohol dehydrogenase: SEEH1578_18010; alcohol dehydrogenase, propanol-preferring: SEEH1578_17075; alcohol dehydrogenase: SEEH1578_06260.

Modules complete in this genome:
- beta-Oxidation, acyl-CoA synthesis (M00086)
- beta-Oxidation (M00087)
